One subsystem of filtered-Reactions.tbl (DriesClose/Validation-PaRMMoSaHN), a genome-scale metabolic model of an organism or community that the file does not name: 8 reactions and 2 genes.

1. 3alpha-Hydroxy-5beta-cholanate:NAD+ oxidoreductase, EC 1.1.1.52
   NAD + Lithocholate <=> H+ + NADH + 3-Oxo-5beta-cholanate  (cytosol)
   Genes: KDHFCO_08510
   KEGG R04139; MetaNetX MNXR108682

2. 3beta-hydroxycholanate 3-dehydrogenase (NAD+) forming isoLCA, EC 1.1.1.357
   NAD + Isolithocholate <=> H+ + NADH + 3-Oxo-5beta-cholanate  (cytosol)
   Genes: KDHFCO_09150

3. 3,7,12-trioxo-5beta-cholanate dehydrogenase, EC 1.1.1.52
   NAD + Cholate <=> H+ + NADH + (5beta,7alpha,12alpha)-7,12-dihydroxy-3-oxocholan-24-oate  (cytosol)
   Genes: KDHFCO_08510

4. 3beta-hydroxysteroid dehydrogenase, EC 1.1.1.391
   H+ + NADH + (5beta,7alpha,12alpha)-7,12-dihydroxy-3-oxocholan-24-oate <=> NAD + (3beta,5beta,7alpha,12alpha)-3,7,12-trihydroxycholan-24-oate  (cytosol)
   Genes: KDHFCO_09150

5. 3beta-hydroxycholanate 3-dehydrogenase (NAD+) forming isoDCA, EC 1.1.1.357
   NAD + 3beta,12alpha-dihydroxy-5beta-cholan-24-oate <=> H+ + NADH + (5beta,12alpha)-12-hydroxy-3-oxocholan-24-oate  (cytosol)
   Genes: KDHFCO_09150

6. 3alpha-hydroxycholanate dehydrogenase (NAD+) utilizing DCA
   NAD + Deoxycholate <=> H+ + NADH + (5beta,12alpha)-12-hydroxy-3-oxocholan-24-oate  (cytosol)
   Genes: KDHFCO_08510

7. 3-alpha hydroxysteroid dehydrogenase, NAD+ dependent, EC 1.1.1.52
   NAD [cytosol] + Cholate [extracellular space] <=> H+ [cytosol] + NADH [cytosol] + (5beta,7alpha,12alpha)-7,12-dihydroxy-3-oxocholan-24-oate [extracellular space]
   Genes: KDHFCO_08510

8. 3-beta hydroxysteroid dehydrogenase, NAD+ dependent, EC 1.1.1.391
   H+ [cytosol] + NADH [cytosol] + (5beta,7alpha,12alpha)-7,12-dihydroxy-3-oxocholan-24-oate [extracellular space] <=> NAD [cytosol] + (3beta,5beta,7alpha,12alpha)-3,7,12-trihydroxycholan-24-oate [extracellular space]
   Genes: KDHFCO_09150

Genes: KDHFCO_08510, KDHFCO_09150

Subsystem: iso-bile acids biosynthesis I